Cardiolipin Biosynthesis CL(16:1(9Z)/16:1(9Z)/22:5(7Z,10Z,13Z,16Z,19Z)/22:6(4Z,7Z,10Z,13Z,16Z,19Z)) (SMP0093062, PW094083)

Organism: Rattus norvegicus
Category: Metabolic

Reactions:
1. NADH + Dihydroxyacetone phosphate + Hydrogen Ion => NAD + Glycerol 3-phosphate; catalyst: Glycerol-3-phosphate dehydrogenase [NAD(+)], cytoplasmic (Gpd1l)
2. Palmitoleyl-CoA + Glycerol 3-phosphate => Coenzyme A + LPA(16:1(9Z)/0:0); catalyst: Glycerol-3-phosphate acyltransferase 2, mitochondrial (Gpat2)
3. LPA(16:1(9Z)/0:0) + Palmitoleyl-CoA => Coenzyme A + PA(16:1(9Z)/16:1(9Z)); catalyst: 1-acylglycerol-3-phosphate O-acyltransferase 1
4. Transport: PA(16:1(9Z)/16:1(9Z)) [Mitochondrial Outer Membrane] => PA(16:1(9Z)/16:1(9Z)) [Mitochondrial Inner Membrane]
5. Cytidine triphosphate + PA(16:1(9Z)/16:1(9Z)) => CDP-DG(16:1(9Z)/16:1(9Z)) + Pyrophosphate; catalyst: Phosphatidate cytidylyltransferase (Cds2); EC 2.7.7.41
6. CDP-DG(16:1(9Z)/16:1(9Z)) + Glycerol 3-phosphate => Cytidine monophosphate + PGP(16:1(9Z)/16:1(9Z)); catalyst: CDP-diacylglycerol--glycerol-3-phosphate 3-phosphatidyltransferase (Pgs1); EC 2.7.8.5
7. PGP(16:1(9Z)/16:1(9Z)) + Water => PG(16:1(9Z)/16:1(9Z)) + Phosphate; catalyst: Phosphatidylglycerophosphatase and protein-tyrosine phosphatase 1 (Ptpmt1)
8. PG(16:1(9Z)/16:1(9Z)) + CDP-DG(22:5(7Z,10Z,13Z,16Z,19Z)/22:6(4Z,7Z,10Z,13Z,16Z,19Z)) => Cytidine monophosphate + CL(16:1(9Z)/16:1(9Z)/22:5(7Z,10Z,13Z,16Z,19Z)/22:6(4Z,7Z,10Z,13Z,16Z,19Z)); catalyst: Cardiolipin synthase (CMP-forming) (Crls1)

Linked pathways:
Glycolysis via Dihydroxyacetone phosphate

Proteins:
Phosphatidate cytidylyltransferase (Cds2, G3V8W2); Phosphatidylglycerophosphatase and protein-tyrosine phosphatase 1 (Ptpmt1, G3V7B6); CDP-diacylglycerol--glycerol-3-phosphate 3-phosphatidyltransferase (Pgs1, D4A5W8); Cardiolipin synthase (CMP-forming) (Crls1, Q5U2V5); Glycerol-3-phosphate dehydrogenase [NAD(+)] (Gpd1l, D3ZAP9); Glycerol-3-phosphate acyltransferase 2, mitochondrial (Gpat2, D3ZI76); 1-acylglycerol-3-phosphate O-acyltransferase 1

Metabolites:
CDP-DG(16:1(9Z)/16:1(9Z)); CDP-DG(22:5(7Z,10Z,13Z,16Z,19Z)/22:6(4Z,7Z,10Z,13Z,16Z,19Z)); CL(16:1(9Z)/16:1(9Z)/22:5(7Z,10Z,13Z,16Z,19Z)/22:6(4Z,7Z,10Z,13Z,16Z,19Z)); Coenzyme A; Cytidine monophosphate; Cytidine triphosphate; Dihydroxyacetone phosphate; Glycerol 3-phosphate; Hydrogen Ion; LPA(16:1(9Z)/0:0); NAD; NADH; PA(16:1(9Z)/16:1(9Z)); PG(16:1(9Z)/16:1(9Z)); PGP(16:1(9Z)/16:1(9Z)); Palmitoleyl-CoA; Phosphate; Pyrophosphate; Water

Summary:
Cardiolipin (CL) is an important component of the inner mitochondrial membrane where it constitutes about 20% of the total lipid composition. It is essential for the optimal function of numerous enzymes that are involved in mitochondrial energy metabolism (Wikipedia). Cardiolipin biosynthesis occurs mainly in the mitochondria, but there also exists an alternative synthesis route for CDP-diacylglycerol that takes place in the endoplasmic reticulum. This second route may supplement this pathway. All membrane-localized enzymes are coloured dark green in the image. First, dihydroxyacetone phosphate (or glycerone phosphate) from glycolysis is used by the cytosolic enzyme glycerol-3-phosphate dehydrogenase [NAD(+)] to synthesize sn-glycerol 3-phosphate. Second, the mitochondrial outer membrane enzyme glycerol-3-phosphate acyltransferase esterifies an acyl-group to the sn-1 position of sn-glycerol 3-phosphate to form 1-acyl-sn-glycerol 3-phosphate (lysophosphatidic acid or LPA). Third, the enzyme 1-acyl-sn-glycerol-3-phosphate acyltransferase converts LPA into phosphatidic acid (PA or 1,2-diacyl-sn-glycerol 3-phosphate) by esterifying an acyl-group to the sn-2 position of the glycerol backbone. PA is then transferred to the inner mitochondrial membrane to continue cardiolipin synthesis. Fourth, magnesium-dependent phosphatidate cytidylyltransferase catalyzes the conversion of PA into CDP-diacylglycerol. Fifth, CDP-diacylglycerol--glycerol-3-phosphate 3-phosphatidyltransferase synthesizes phosphatidylglycerophosphate (PGP). Sixth, phosphatidylglycerophosphatase and protein-tyrosine phosphatase dephosphorylates PGP to form phosphatidylglycerol (PG). Last, cardiolipin synthase catalyzes the synthesis of cardiolipin by transferring a phosphatidyl group from a second CDP-diacylglycerol to PG. It requires a divalent metal cation cofactor.